AGORA2 Streptococcus pneumoniae GA06083: Nucleotide interconversion
Organism: Streptococcus pneumoniae GA06083
53 reactions and 24 genes.

1. Adenylate Kinase, EC 2.7.4.3
   AMP + ATP <=> 2 ADP  (cytosol)
   Genes: 760750.3.225_17.peg

2. adenylate kinase (Inorganic triphosphate), EC 2.7.4.3
   AMP + triphosphate(5-) <=> ADP + Diphosphate  (cytosol)
   Genes: CN69_RS04370

3. Adentylate Kinase (GTP), EC 2.7.4.10, 2.7.4.4
   AMP + GTP <=> ADP + GDP  (cytosol)
   Genes: 760750.3.225_17.peg

4. Adenylate Cyclase, EC 4.6.1.1
   ATP => 3,5-cyclic AMP(1-) + Diphosphate  (cytosol)
   Genes: CN69_RS08155 or CN69_RS08155

5. ADPribose Diphosphatase, EC 3.6.1.13
   ADPribose + H2O => AMP + 2 H+ + alpha-D-Ribose 5-phosphate  (cytosol)
   Genes: CN69_RS07660

6. 3, 5-Bisphosphate Nucleotidase, EC 3.1.3.7, 3.1.3.97
   H2O + adenosine 3,5-bismonophosphate(4-) => AMP + phosphate  (cytosol)

7. ATPcytidine 5-Phosphotransferase, EC 2.7.1.213, 2.7.1.48
   ATP + Cytidine => ADP + CMP + H+  (cytosol)
   Genes: CN69_RS08585

8. cytidine kinase (GTP), EC 2.7.1.213, 2.7.1.48
   Cytidine + GTP => CMP + GDP + H+  (cytosol)
   Genes: CN69_RS08585

9. Cytidylate Kinase (CMP), EC 2.7.4.14, 2.7.4.25
   ATP + CMP <=> ADP + CDP  (cytosol)
   Genes: CN69_RS10335

10. adenylate kinase (CTP)
   AMP + CTP <=> ADP + CDP  (cytosol)
   Genes: 760750.3.225_17.peg

11. Nucleoside-Diphosphate Kinase (ATP:CDP), EC 2.7.4.6
   ATP + CDP <=> ADP + CTP  (cytosol)
   Genes: CN69_RS12120

12. ribonucleoside-triphosphate reductase (CTP), EC 1.17.4.2
   CTP + Reduced thioredoxin => dCTP + H2O + Oxidized thioredoxin  (cytosol)
   Genes: CN69_RS04235

13. adenylate kinase (dCTP)
   AMP + dCTP <=> ADP + dCDP  (cytosol)
   Genes: 760750.3.225_17.peg

14. Cytidylate Kinase (dCMP), EC 2.7.4.13, 2.7.4.14, 2.7.4.25
   ATP + dCMP <=> ADP + dCDP  (cytosol)
   Genes: CN69_RS10335

15. Nucleoside-Diphosphate Kinase (ATP:dCDP), EC 2.7.4.6
   ATP + dCDP <=> ADP + dCTP  (cytosol)
   Genes: CN69_RS12120

16. Ribonucleoside-Diphosphate Reductase (CDP), EC 1.17.4.1
   CDP + Reduced thioredoxin => dCDP + H2O + Oxidized thioredoxin  (cytosol)
   Genes: CN69_RS08465 and CN69_RS08470 and CN69_RS04095

17. Deoxyguanylate Kinase (dGMP:ATP), EC 2.7.4.12, 2.7.4.13, 2.7.4.8
   ATP + dGMP <=> ADP + dGDP  (cytosol)
   Genes: CN69_RS10965

18. adenylate kinase (dGTP)
   AMP + dGTP <=> ADP + dGDP  (cytosol)
   Genes: 760750.3.225_17.peg

19. Nucleoside-Diphosphate Kinase (ATP:dGDP), EC 2.7.4.6
   ATP + dGDP <=> ADP + dGTP  (cytosol)
   Genes: CN69_RS12120

20. Deoxyuridine Kinase (ATP:Deoxyuridine), EC 2.7.1.145, 2.7.1.21
   ATP + Deoxyuridine => ADP + dUMP + H+  (cytosol)
   Genes: CN69_RS07810

21. Thymidylate Synthase, EC 2.1.1.45
   dUMP + 5,10-Methylenetetrahydrofolate => 7,8-Dihydrofolate + dTMP  (cytosol)
   Genes: 760750.3.615_20.peg

22. DTMP Kinase, EC 2.7.4.12, 2.7.4.13, 2.7.4.9
   ATP + dTMP => ADP + dTDP  (cytosol)
   Genes: CN69_RS07395

23. adenylate kinase (dTTP)
   AMP + dTTP <=> ADP + dTDP  (cytosol)
   Genes: 760750.3.225_17.peg

24. Nucleoside-Diphosphate Kinase (ATP:dTDP), EC 2.7.4.6
   ATP + dTDP <=> ADP + dTTP  (cytosol)
   Genes: CN69_RS12120

25. Deoxyuridine Phosphorylase, EC 2.4.2.1, 2.4.2.2, 2.4.2.3, 2.4.2.4
   Deoxyuridine + phosphate <=> 2-Deoxy-D-ribose 1-phosphate + uracil  (cytosol)
   Genes: (CN69_RS06900 or CN69_RS06885) or CN69_RS06930

26. Nucleoside-Diphosphate Kinase (ATP:GDP), EC 2.7.4.6
   ATP + GDP <=> ADP + GTP  (cytosol)
   Genes: CN69_RS12120

27. Nucleoside-Diphosphate Kinase (ATP:UDP), EC 2.7.4.6
   ATP + UDP <=> ADP + UTP  (cytosol)
   Genes: 760750.3.1845_16.peg

28. CTP Synthase (NH3), EC 6.3.4.2
   ATP + Ammonium + UTP => ADP + CTP + 2 H+ + phosphate  (cytosol)
   Genes: CN69_RS05460

29. UTPcytidine 5-phosphotransferase, EC 2.7.1.48
   Cytidine + UTP => CMP + H+ + UDP  (cytosol)
   Genes: CN69_RS08585

30. ribonucleoside-triphosphate reductase (UTP), EC 1.17.4.2
   Reduced thioredoxin + UTP => dUTP + H2O + Oxidized thioredoxin  (cytosol)
   Genes: CN69_RS04235

31. adenylate kinase (dUTP)
   AMP + dUTP <=> ADP + dUDP  (cytosol)
   Genes: 760750.3.225_17.peg

32. Nucleoside-Diphosphate Kinase (ATP:dUDP), EC 2.7.4.6
   ATP + dUDP <=> ADP + dUTP  (cytosol)
   Genes: CN69_RS12120

33. Uridine triphosphate:AMP phosphotransferase, EC 2.7.4.10
   AMP + UTP <=> ADP + UDP  (cytosol)
   Genes: 760750.3.225_17.peg

34. Purine-Nucleoside Phosphorylase (Adenosine), EC 2.4.2.1
   Adenosine + phosphate <=> Adenine + alpha-D-Ribose 1-phosphate  (cytosol)
   Genes: CN69_RS06885 or CN69_RS06900

35. Purine-Nucleoside Phosphorylase (Xanthosine), EC 2.4.2.-, 2.4.2.1
   phosphate + xanthosine <=> alpha-D-Ribose 1-phosphate + Xanthine  (cytosol)
   Genes: CN69_RS06885 or CN69_RS06900

36. Ribonucleoside-Diphosphate Reductase (ADP), EC 1.17.4.1
   ADP + Reduced thioredoxin => dADP + H2O + Oxidized thioredoxin  (cytosol)
   Genes: CN69_RS08465 and CN69_RS08470 and CN69_RS04095

37. adenylate kinase (dATP)
   AMP + dATP <=> ADP + dADP  (cytosol)
   Genes: 760750.3.225_17.peg

38. guanylate kinase (GMPdATP), EC 2.7.4.8
   dATP + GMP <=> dADP + GDP  (cytosol)
   Genes: CN69_RS10965

39. Nucleoside-Diphosphate Kinase (ATP:dADP), EC 2.7.4.6
   ATP + dADP <=> ADP + dATP  (cytosol)
   Genes: CN69_RS12120

40. ATP:AMP Phosphotransferase Ec:2.7.4.11
   ATP + dAMP(2-) <=> ADP + dADP  (cytosol)
   Genes: CN69_RS04370

41. Ribonucleoside-Diphosphate Reductase (GDP), EC 1.17.4.1
   GDP + Reduced thioredoxin => dGDP + H2O + Oxidized thioredoxin  (cytosol)
   Genes: CN69_RS08465 and CN69_RS08470 and CN69_RS04095

42. Ribonucleoside-Diphosphate Reductase (UDP), EC 1.17.4.1
   Reduced thioredoxin + UDP => dUDP + H2O + Oxidized thioredoxin  (cytosol)
   Genes: CN69_RS04095 and CN69_RS08465 and CN69_RS08470

43. ribonucleoside-triphosphate reductase (ATP), EC 1.17.4.2
   ATP + Reduced thioredoxin => dATP + H2O + Oxidized thioredoxin  (cytosol)
   Genes: CN69_RS04235

44. ribonucleoside-triphosphate reductase (GTP), EC 1.17.4.2
   GTP + Reduced thioredoxin => dGTP + H2O + Oxidized thioredoxin  (cytosol)
   Genes: CN69_RS04235

45. Thymidine Kinase (ATP:Thymidine), EC 2.7.1.145, 2.7.1.21
   ATP + Thymidine => ADP + dTMP + H+  (cytosol)
   Genes: CN69_RS07810

46. UMP Kinase, EC 2.7.4.14, 2.7.4.22, 2.7.4.4
   ATP + UMP <=> ADP + UDP  (cytosol)

47. Adenylosuccinate Synthase, EC 6.3.4.4
   L-aspartate + GTP + IMP => N6-(1,2-Dicarboxyethyl)-AMP + GDP + 2 H+ + phosphate  (cytosol)
   Genes: 760750.3.11.peg

48. ITPcytidine 5-phosphotransferase, EC 2.7.4.14
   Cytidine + ITP(3-) => CMP + H+ + IDP(3-)  (cytosol)
   Genes: CN69_RS10335

49. Nucleoside-Diphosphate Kinase (ATP:IDP), EC 2.7.4.6
   ATP + IDP(3-) <=> ADP + ITP(3-)  (cytosol)
   Genes: CN69_RS12120

50. Guanylate Kinase (GMP:ATP), EC 2.7.4.8
   ATP + GMP <=> ADP + GDP  (cytosol)
   Genes: CN69_RS10965

51. GMP Reductase, EC 1.7.1.7
   GMP + 2 H+ + NADPH => IMP + NADP+ + Ammonium  (cytosol)
   Genes: 760750.3.1165.peg

52. IMP Dehydrogenase, EC 1.1.1.205
   H2O + IMP + NAD+ => H+ + NADH + Xanthosine 5-phosphate  (cytosol)
   Genes: 760750.3.1338_21.peg

53. GMP Synthase, EC 6.3.5.2
   ATP + L-glutamine + H2O + Xanthosine 5-phosphate => AMP + L-glutamate + GMP + 2 H+ + Diphosphate  (cytosol)
   Genes: 760750.3.2113_17.peg